KBase model GCF_000186265.1: Carotenoid biosynthesis
Organism: Cellulophaga algicola DSM 14237
3 reactions and 1 gene.
The model file names no subsystems; reactions are grouped by the subsystem or pathway that their identifiers have in BiGG, VMH, KEGG or MetaCyc, so a group may be only a fragment of its pathway.

1. Geranylgeranyl-diphosphate:geranylgeranyl-diphosphate geranylgeranyltransferase (rxn01489_c0), EC 2.5.1.32, 2.5.1.99
   2 Geranylgeranyl diphosphate => PPi + H+ + Prephytoene diphosphate  (cytosol)
   Genes: CELAL_RS12155
   KEGG R02065

2. prephytoene diphosphate:geranylgeranyl-diphosphate geranylgeranyltransferase (rxn02945_c0), EC 2.5.1.32
   Prephytoene diphosphate => PPi + H+ + 15-cis-Phytoene  (cytosol)
   Genes: CELAL_RS12155
   KEGG R04218

3. prephytoene diphosphate:geranylgeranyl-diphosphate geranylgeranyltransferase (rxn05031_c0), EC 2.5.1.32
   Prephytoene diphosphate => PPi + H+ + Phytoene  (cytosol)
   Genes: CELAL_RS12155
   KEGG R07270